filtered-Reactions.tbl (DriesClose/Validation-PaRMMoSaHN): starch degradation III
Organism: an organism or community that the file does not name
8 reactions and 5 genes.

- Ribose 1-phosphate <=> ribose-5-phosphate in the cytosol. D-Ribose 1,5-phosphomutase (EC 5.4.2.7, 2.7.5.6), encoded by HFBJIN_05355 or HFBJIN_16230. MetaNetX MNXR106810.
- alpha-D-Hexose 1-phosphate <=> alpha-D-Hexose 6-phosphate in the cytosol. alpha-D-Hexose 1-phosphate 1,6-phosphomutase (EC 5.4.2.2, 2.7.5.1), encoded by HFBJIN_05355. KEGG R03319; MetaNetX MNXR108091.
- Phosphate + Starch => Glucose-1-phosphate + Amylose in the cytosol. 1,4-alpha-D-Glucan:orthophosphate alpha-D-glucosyltransferase (EC 2.4.1.1), encoded by HFBJIN_01435 or HFBJIN_05040 or HFBJIN_25100.
- Glucose-1-phosphate <=> D-glucose-6-phosphate in the cytosol. alpha-D-Glucose 1-phosphate 1,6-phosphomutase (EC 5.4.2.2, 2.7.5.1), encoded by HFBJIN_05355. KEGG R08639; MetaNetX MNXR102548.
- Phosphate + branching glycogen <=> Glucose-1-phosphate + glycogen(n-1)branch in the cytosol. glycogen phosphorylase (EC 2.4.1.1), encoded by HFBJIN_01435 or HFBJIN_05040 or HFBJIN_25100.
- Glucose-1-phosphate <=> beta-D-Glucose 6-phosphate in the cytosol. alpha-D-glucose 1,6-phosphomutase (EC 5.4.2.2, 2.7.5.1), encoded by HFBJIN_05355.
- Ribose 1-phosphate <=> alpha-D-Ribose 5-phosphate in the cytosol. D-Ribose 1,5-phosphomutase (EC 5.4.2.7, 2.7.5.6), encoded by HFBJIN_05355 or HFBJIN_16230.
- Phosphate + Dextrin => Glucose-1-phosphate + Amylose in the cytosol. R06185 (EC 2.4.1.1), encoded by HFBJIN_01435 or HFBJIN_05040 or HFBJIN_25100.